# Cardiolipin Biosynthesis CL(18:0/18:0/18:2(9Z,12Z)/18:2(9Z,12Z)) (SMP0028054, PW028931)

Organism: Homo sapiens
Category: Metabolite Pathway / Metabolic

## Summary
Cardiolipin (CL) is an important component of the inner mitochondrial membrane where it constitutes about 20% of the total lipid composition. It is essential for the optimal function of numerous enzymes that are involved in mitochondrial energy metabolism. (Wikipedia) Cardiolipin biosynthesis occurs mainly in the mitochondria, but there also exists an alternative synthesis route for CDP-diacylglycerol that takes place in the endoplasmic reticulum. This second route may supplement this pathway. All membrane-localized enzymes are coloured dark green in the image. First, dihydroxyacetone phosphate (or glycerone phosphate) from glycolysis is used by the cytosolic enzyme glycerol-3-phosphate dehydrogenase [NAD(+)] to synthesize sn-glycerol 3-phosphate. Second, the mitochondrial outer membrane enzyme glycerol-3-phosphate acyltransferase esterifies an acyl-group to the sn-1 position of sn-glycerol 3-phosphate to form 1-acyl-sn-glycerol 3-phosphate (lysophosphatidic acid or LPA). Third, the enzyme 1-acyl-sn-glycerol-3-phosphate acyltransferase converts LPA into phosphatidic acid (PA or 1,2-diacyl-sn-glycerol 3-phosphate) by esterifying an acyl-group to the sn-2 position of the glycerol backbone. PA is then transferred to the inner mitochondrial membrane to continue cardiolipin synthesis. Fourth, magnesium-dependent phosphatidate cytidylyltransferase catalyzes the conversion of PA into CDP-diacylglycerol. Fifth, CDP-diacylglycerol--glycerol-3-phosphate 3-phosphatidyltransferase synthesizes phosphatidylglycerophosphate (PGP). Sixth, phosphatidylglycerophosphatase and protein-tyrosine phosphatase dephosphorylates PGP to form phosphatidylglycerol (PG). Last, cardiolipin synthase catalyzes the synthesis of cardiolipin by transferring a phosphatidyl group from a second CDP-diacylglycerol to PG. It requires a divalent metal cation cofactor.

## Steps
1. NADH + Dihydroxyacetone phosphate + Hydrogen Ion => NAD + Glycerol 3-phosphate; catalysed by Glycerol-3-phosphate dehydrogenase [NAD(+)], cytoplasmic (GPD1)
2. Stearoyl-CoA + Glycerol 3-phosphate => Coenzyme A + LPA(18:0/0:0); catalysed by Glycerol-3-phosphate acyltransferase 1, mitochondrial (GPAM)
3. Stearoyl-CoA + LPA(18:0/0:0) => Coenzyme A + PA(18:0/18:0); catalysed by 1-acyl-sn-glycerol-3-phosphate acyltransferase epsilon (AGPAT5)
4. Cytidine triphosphate + PA(18:0/18:0) => Pyrophosphate + CDP-DG(18:0/18:0); catalysed by Phosphatidate cytidylyltransferase 2 (CDS2); EC 2.7.7.41
5. CDP-DG(18:0/18:0) + Glycerol 3-phosphate => Cytidine monophosphate + PGP(18:0/18:0); catalysed by CDP-diacylglycerol--glycerol-3-phosphate 3-phosphatidyltransferase, mitochondrial (PGS1); EC 2.7.8.5
6. Water + PGP(18:0/18:0) => PG(18:0/18:0) + Phosphate; catalysed by Phosphatidylglycerophosphatase and protein-tyrosine phosphatase 1 (PTPMT1)
7. PG(18:0/18:0) + CDP-DG(18:2(9Z,12Z)/18:2(9Z,12Z)) => Cytidine monophosphate + CL(18:0/18:0/18:2(9Z,12Z)/18:2(9Z,12Z)); catalysed by Cardiolipin synthase (CRLS1)

## Linked pathways
Glycolysis via Dihydroxyacetone phosphate

## Proteins
Phosphatidate cytidylyltransferase 2 (CDS2, O95674); Cardiolipin synthase (CRLS1, Q9UJA2); CDP-diacylglycerol--glycerol-3-phosphate 3-phosphatidyltransferase, mitochondrial (PGS1, Q32NB8); Glycerol-3-phosphate acyltransferase 1, mitochondrial (GPAM, Q9HCL2); Glycerol-3-phosphate dehydrogenase [NAD(+)], cytoplasmic (GPD1, P21695); Phosphatidylglycerophosphatase and protein-tyrosine phosphatase 1 (PTPMT1, Q8WUK0); 1-acyl-sn-glycerol-3-phosphate acyltransferase epsilon (AGPAT5, Q9NUQ2)

## Metabolites
CDP-DG(18:0/18:0); CDP-DG(18:2(9Z,12Z)/18:2(9Z,12Z)); CL(18:0/18:0/18:2(9Z,12Z)/18:2(9Z,12Z)); Coenzyme A; Cytidine monophosphate; Cytidine triphosphate; Dihydroxyacetone phosphate; Glycerol 3-phosphate; Hydrogen Ion; LPA(18:0/0:0); NAD; NADH; PA(18:0/18:0); PG(18:0/18:0); PGP(18:0/18:0); Phosphate; Pyrophosphate; Stearoyl-CoA; Water

## References
PMID 16678169, PMID 21173190, PMID 22409430, PMID 18238778, PMID 16460752, PMID 24549054, PMID 7772607, PMID 14702039, PMID 17974005